Beta oxidation of unsaturated fatty acids (n-9) (mitochondrial) in Homo sapiens
Subsystem of Generic genome-scale metabolic model of Homo sapiens (jyryu3161/troppo), a genome-scale metabolic model of Homo sapiens. It holds 21 reactions and 14 genes.

1. Medium-Chain Acyl Coenzyme A Dehydrogenase, EC 1.3.8.7, 1.3.8.8, 1.3.8.9, 1.3.99.-
   (13Z)-docosenoyl-CoA + FAD → FADH2 + trans,cis-2,13-docosadienoyl-CoA  (mitochondria)
   Genes: ACADVL or ACADL or ACADM or ACAD9

2. Enoyl Coenzyme A Hydratase, EC 4.2.1.17
   H2O + trans,cis-2,13-docosadienoyl-CoA → 3(S)-hydroxy-13-cis-docosenoyl-CoA  (mitochondria)
   Genes: HADHA and EHHADH and ECHS1

3. 3-Hydroxyacyl Coenzyme A Dehydrogenase, EC 1.1.1.35, 1.1.1.211
   3(S)-hydroxy-13-cis-docosenoyl-CoA + NAD+ → 3-oxo-13cis-docosenoyl-CoA + H+ + NADH  (mitochondria)
   Genes: HSD17B10 and HADHA and HADH

4. Acetyl Coenzyme A C-Acyltransferase, EC 2.3.1.16, 1.1.1.211
   3-oxo-13cis-docosenoyl-CoA + CoA → (11Z)-eicosenoyl-CoA + acetyl-CoA  (mitochondria)
   Genes: HADHA and HADHB and ACAA2

5. Medium-Chain Acyl Coenzyme A Dehydrogenase, EC 1.3.8.7, 1.3.8.8, 1.3.8.9, 1.3.99.-
   (11Z)-eicosenoyl-CoA + FAD → FADH2 + trans,cis-2,11-eicosadienoyl-CoA  (mitochondria)
   Genes: ACADVL or ACADL or ACADM or ACAD9

6. Enoyl Coenzyme A Hydratase, EC 4.2.1.17
   H2O + trans,cis-2,11-eicosadienoyl-CoA → 3(S)-hydroxy-11-cis-eicosenoyl-CoA  (mitochondria)
   Genes: HADHA and EHHADH and ECHS1

7. 3-Hydroxyacyl Coenzyme A Dehydrogenase, EC 1.1.1.35, 1.1.1.211
   3(S)-hydroxy-11-cis-eicosenoyl-CoA + NAD+ → 3-oxo-11-cis-eicosenoyl-CoA + H+ + NADH  (mitochondria)
   Genes: HSD17B10 and HADHA and HADH

8. Acetyl Coenzyme A C-Acyltransferase, EC 2.3.1.16, 1.1.1.211
   3-oxo-11-cis-eicosenoyl-CoA + CoA → acetyl-CoA + oleoyl-CoA  (mitochondria)
   Genes: HADHA and HADHB and ACAA2

9. HMR_3226, EC 1.3.8.7, 1.3.8.8, 1.3.8.9, 1.3.99.-
   FAD + oleoyl-CoA → FADH2 + trans,cis-octadeca-2,9-dienoyl-CoA  (mitochondria)
   Genes: ACADVL or ACADL or ACADM or ACAD9

10. HMR_3227, EC 4.2.1.17
   H2O + trans,cis-octadeca-2,9-dienoyl-CoA → (S)-3-hydroxyoleyleoyl-CoA  (mitochondria)
   Genes: HADHA and EHHADH and ECHS1

11. HMR_3228, EC 1.1.1.35, 1.1.1.211
   (S)-3-hydroxyoleyleoyl-CoA + NAD+ → 3-oxooleoyl-CoA + H+ + NADH  (mitochondria)
   Genes: HSD17B10 and HADHA and HADH

12. Acetyl Coenzyme A C-Acyltransferase, EC 2.3.1.16, 1.1.1.211
   3-oxooleoyl-CoA + CoA → 7-hexadecenoyl-CoA + acetyl-CoA  (mitochondria)
   Genes: HADHA and HADHB and ACAA2

13. Medium-Chain Acyl Coenzyme A Dehydrogenase, EC 1.3.8.7, 1.3.8.8, 1.3.8.9, 1.3.99.-
   7-hexadecenoyl-CoA + FAD → FADH2 + trans,cis-hexadeca-2,7-dienoyl-CoA  (mitochondria)
   Genes: ACADVL or ACADL or ACADM or ACAD9
   Evidence: PMID 1047780, 8973539, 11135616

14. Enoyl Coenzyme A Hydratase, EC 4.2.1.17
   H2O + trans,cis-hexadeca-2,7-dienoyl-CoA → (S)-3-hydroxy-7-hexadecenoyl-CoA  (mitochondria)
   Genes: HADHA and EHHADH and ECHS1
   Evidence: PMID 9920399, 10407780, 9568246, 7923814

15. 3-Hydroxyacyl Coenzyme A Dehydrogenase, EC 1.1.1.35, 1.1.1.211
   (S)-3-hydroxy-7-hexadecenoyl-CoA + NAD+ → 3-oxo-7-hexadecenoyl-CoA + H+ + NADH  (mitochondria)
   Genes: HSD17B10 and HADHA and HADH
   Evidence: PMID 7923814, 8319713, 11427448, 9920399

16. Acetyl Coenzyme A C-Acyltransferase, EC 2.3.1.16, 1.1.1.211
   3-oxo-7-hexadecenoyl-CoA + CoA → 5-tetradecenoyl-CoA + acetyl-CoA  (mitochondria)
   Genes: HADHA and HADHB and ACAA2
   Evidence: PMID 7923814, 9920399, 9568246

17. Medium-Chain Acyl Coenzyme A Dehydrogenase, EC 1.3.8.7, 1.3.8.8, 1.3.8.9, 1.3.99.-
   5-tetradecenoyl-CoA + FAD → FADH2 + trans,cis-myristo-2,5-dienoyl-CoA  (mitochondria)
   Genes: ACADVL or ACADL or ACADM or ACAD9
   Evidence: PMID 1047780, 8973539, 11135616

18. Enoyl Coenzyme A Hydratase, EC 4.2.1.17
   H2O + trans,cis-myristo-2,5-dienoyl-CoA → cis-(3S)-hydroxytetradec-5-enoyl-CoA  (mitochondria)
   Genes: HADHA and EHHADH and ECHS1
   Evidence: PMID 9568246, 7923814, 9920399, 10407780

19. 3-Hydroxyacyl Coenzyme A Dehydrogenase, EC 1.1.1.35, 1.1.1.211
   cis-(3S)-hydroxytetradec-5-enoyl-CoA + NAD+ → 3-oxomyrist-5-enoyl-CoA + H+ + NADH  (mitochondria)
   Genes: HSD17B10 and HADHA and HADH
   Evidence: PMID 8319713, 11427448, 9920399, 7923814

20. Acetyl Coenzyme A C-Acyltransferase, EC 2.3.1.16, 1.1.1.211
   3-oxomyrist-5-enoyl-CoA + CoA → (3Z)-dodecenoyl-CoA + acetyl-CoA  (mitochondria)
   Genes: HADHA and HADHB and ACAA2
   Evidence: PMID 9920399, 9568246, 7923814

21. HMR_3239, EC 5.3.3.8, 5.3.3.-
   (2E)-dodecenoyl-CoA ⇌ (3Z)-dodecenoyl-CoA  (mitochondria)
   Genes: ECH1 or ECI1 or ECI2
   Evidence: PMID 8486162